One subsystem of GCA_900447045.1 (dienerlab/2026_strain_course), a genome-scale metabolic model of an organism or community that the file does not name: 6 reactions and 2 genes.

1. alanine racemase, EC 5.1.1.10, 5.1.1.1
   L-Alanine ⇌ D-Alanine  (cytosol)
   Genes: UAWH01000005_1_583 or UAWH01000015_1_36

2. glutamine racemase, EC 5.1.1.10, 5.1.1.1
   L-Glutamine ⇌ D-Glutamine  (cytosol)
   Genes: UAWH01000005_1_583 or UAWH01000015_1_36

3. serine racemase, EC 5.1.1.10, 5.1.1.1
   L-Serine ⇌ D-Serine  (cytosol)
   Genes: UAWH01000005_1_583 or UAWH01000015_1_36

4. ornithine racemase, EC 5.1.1.10, 5.1.1.1
   Ornithine ⇌ D-Ornithine  (cytosol)
   Genes: UAWH01000005_1_583 or UAWH01000015_1_36

5. 2-Amino-3-mercaptopropionic acid racemase, EC 5.1.1.10, 5.1.1.1
   L-Cysteine ⇌ D-Cysteine  (cytosol)
   Genes: UAWH01000005_1_583 or UAWH01000015_1_36

6. amino-acid racemase, EC 5.1.1.10, 5.1.1.1
   L-Amino acid ⇌ D-Amino acid  (cytosol)
   Genes: UAWH01000005_1_583 or UAWH01000015_1_36

Subsystem: ansatrienin biosynthesis